One subsystem of AGORA2 Staphylococcus aureus M0877, a genome-scale metabolic model of Staphylococcus aureus M0877, version 2.01: 182 reactions and 149 genes (part 2 of 2).

87. Glycyl-L-phenylalanine transport via ABC system
   ATP [cytosol] + Glycylphenylalanine [extracellular space] + H2O [cytosol] => ADP [cytosol] + Glycylphenylalanine [cytosol] + H+ [cytosol] + phosphate [cytosol]
   Genes: (B466_RS15185 or B466_RS15205) or (B466_RS15215 or B466_RS15175) or (B466_RS15190 or B466_RS15210) or B466_RS07645 or (B466_RS15200 or B466_RS15195 or B466_RS05460)

88. Glycyl-L-proline transport via ABC system
   ATP [cytosol] + Glycylproline [extracellular space] + H2O [cytosol] => ADP [cytosol] + Glycylproline [cytosol] + H+ [cytosol] + phosphate [cytosol]
   Genes: (B466_RS15205 or B466_RS15185) or (B466_RS15175 or B466_RS15215) or (B466_RS15210 or B466_RS15190) or B466_RS07645 or (B466_RS05460 or B466_RS15195 or B466_RS15200)

89. Glycyl-L-tyrosine transport via ABC system
   ATP [cytosol] + Glycyl-L-tyrosine [extracellular space] + H2O [cytosol] => ADP [cytosol] + Glycyl-L-tyrosine [cytosol] + H+ [cytosol] + phosphate [cytosol]
   Genes: (B466_RS15185 or B466_RS15205) or (B466_RS15175 or B466_RS15215) or (B466_RS15190 or B466_RS15210) or B466_RS07645 or (B466_RS15195 or B466_RS15200 or B466_RS05460)

90. Glycine Reversible Transport via Proton Symport
   Glycine [extracellular space] + H+ [extracellular space] <=> Glycine [cytosol] + H+ [cytosol]
   Genes: 1213730.3.1474_7.peg or 1213730.3.768_7.peg

91. H2O Transport via Diffusion
   H2O [extracellular space] <=> H2O [cytosol]

92. h2s transport (diffusion)
   Hydrogen sulfide [extracellular space] <=> Hydrogen sulfide [cytosol]

93. Heme transport via ABC system, EC 3.6.3.41
   ATP [cytosol] + H2O [cytosol] + Protoheme [extracellular space] => ADP [cytosol] + H+ [cytosol] + Protoheme [cytosol] + phosphate [cytosol]
   Genes: (B466_RS14975 or B466_RS06035 or B466_RS09045) and B466_RS09050 and B466_RS09055

94. Mercury (Hg+2) ABC transporter
   ATP [cytosol] + H2O [cytosol] + Hg2+ [cytosol] => ADP [cytosol] + H+ [cytosol] + Hg2+ [extracellular space] + phosphate [cytosol]
   Genes: B466_RS07220

95. Transport of L-Histidine by Y+ Transporter
   L-histidine [cytosol] <=> L-histidine [extracellular space]
   Genes: 1213730.3.890_16.peg

96. Hydroxymethylpyrimidine transport via ABC
   4-Amino-5-hydroxymethyl-2-methylpyrimidine [extracellular space] + ATP [cytosol] + H2O [cytosol] => 4-Amino-5-hydroxymethyl-2-methylpyrimidine [cytosol] + ADP [cytosol] + H+ [cytosol] + phosphate [cytosol]
   Genes: 1213730.3.2162_29.peg or 1213730.3.2163_28.peg

97. L-isoleucine reversible transport via proton symport
   H+ [extracellular space] + L-isoleucine [extracellular space] <=> H+ [cytosol] + L-isoleucine [cytosol]
   Genes: B466_RS05695 or B466_RS05100 or B466_RS12780

98. Transport of L-Isoleucine  via Sodium Symport
   L-isoleucine [extracellular space] + Sodium [extracellular space] => L-isoleucine [cytosol] + Sodium [cytosol]
   Genes: 1213730.3.214_27.peg

99. Inosine Transport in via Proton Symport, Reversible
   H+ [extracellular space] + Inosine [extracellular space] <=> H+ [cytosol] + Inosine [cytosol]
   Genes: B466_RS17040

100. Lactose transport via PEP:Pyr PTS, EC 2.8.3.1
   Lactose [extracellular space] + Phosphoenolpyruvate [cytosol] => Lactose 6-phosphate [cytosol] + Pyruvate [cytosol]
   Genes: B466_RS08975 or B466_RS08970 or B466_RS08975

101. L-leucine reversible transport via proton symport
   H+ [extracellular space] + L-leucine [extracellular space] <=> H+ [cytosol] + L-leucine [cytosol]
   Genes: B466_RS12780 or B466_RS05100 or B466_RS05695

102. Transport of L-Leucine via Sodium Symport
   L-leucine [extracellular space] + Sodium [extracellular space] => L-leucine [cytosol] + Sodium [cytosol]
   Genes: 1213730.3.214_27.peg

103. L-lysine transport out via proton antiport (cytoplasm to extracellular)
   H+ [extracellular space] + L-lysine [cytosol] => H+ [cytosol] + L-lysine [extracellular space]
   Genes: B466_RS15640

104. L-Lactate Reversible Transport via Proton Symport
   H+ [extracellular space] + L-lactate [extracellular space] <=> H+ [cytosol] + L-lactate [cytosol]
   Genes: B466_RS08115 or B466_RS06060

105. na1[c]/malate symporter
   L-malate [extracellular space] + Sodium [extracellular space] <=> L-malate [cytosol] + Sodium [cytosol]
   Genes: B466_RS06600

106. L-malate reversible transport via proton symport
   H+ [extracellular space] + L-malate [extracellular space] <=> H+ [cytosol] + L-malate [cytosol]
   Genes: B466_RS06600

107. maltohexaose transport via ABC system
   ATP [cytosol] + H2O [cytosol] + Maltohexaose [extracellular space] => ADP [cytosol] + H+ [cytosol] + Maltohexaose [cytosol] + phosphate [cytosol]
   Genes: B466_RS05590 or B466_RS05585 or B466_RS05600 or B466_RS05595

108. Maltotriose transport via ABC system, EC 3.6.3
   ATP [cytosol] + H2O [cytosol] + maltotriose [extracellular space] => ADP [cytosol] + H+ [cytosol] + maltotriose [cytosol] + phosphate [cytosol]
   Genes: B466_RS05600 and B466_RS05590 and B466_RS05595 and B466_RS05585

109. maltose transport via ABC system, EC 3.6.3.19
   ATP [cytosol] + H2O [cytosol] + Maltose [extracellular space] => ADP [cytosol] + H+ [cytosol] + Maltose [cytosol] + phosphate [cytosol]
   Genes: B466_RS05600 or B466_RS05600 or (B466_RS05585 and B466_RS05595 and B466_RS05590)

110. maltose transport via PEP:Pyr PTS
   Maltose [extracellular space] + Phosphoenolpyruvate [cytosol] => Maltose 6-phosphate [cytosol] + Pyruvate [cytosol]
   Genes: B466_RS14750 and B466_RS05435 and unknown gene and B466_RS05435

111. Mannose-6-phosphate transport via phosphate antiport
   D-Mannose 6-phosphate [extracellular space] + 2 phosphate [cytosol] => D-Mannose 6-phosphate [cytosol] + 2 phosphate [extracellular space]
   Genes: B466_RS05560

112. mannose transport via ABC transporter
   ATP [cytosol] + H2O [cytosol] + D-Mannose [extracellular space] => ADP [cytosol] + H+ [cytosol] + D-Mannose [cytosol] + phosphate [cytosol]

113. D-mannose transport via PEP:Pyr PTS
   D-Mannose [extracellular space] + Phosphoenolpyruvate [cytosol] => D-Mannose 6-phosphate [cytosol] + Pyruvate [cytosol]
   Genes: B466_RS14750 and B466_RS06830 and B466_RS06830 and unknown gene and B466_RS06830

114. L-methionyl-L-alanine transport via ABC system
   ATP [cytosol] + H2O [cytosol] + L-methionyl-L-alanine [extracellular space] => ADP [cytosol] + H+ [cytosol] + L-methionyl-L-alanine [cytosol] + phosphate [cytosol]
   Genes: (B466_RS15185 or B466_RS15205) or (B466_RS15175 or B466_RS15215) or (B466_RS15190 or B466_RS15210) or B466_RS07645 or (B466_RS05460 or B466_RS15195 or B466_RS15200)

115. D-methionine transport via ABC system
   ATP [cytosol] + H2O [cytosol] + D-Methionine [extracellular space] => ADP [cytosol] + H+ [cytosol] + D-Methionine [cytosol] + phosphate [cytosol]
   Genes: (B466_RS15580 or B466_RS04370) and unknown gene and (B466_RS04365 or B466_RS15575)

116. L-methionine S-oxide transport via ABC system
   ATP [cytosol] + H2O [cytosol] + L-Methionine Sulfoxide [extracellular space] => ADP [cytosol] + H+ [cytosol] + L-Methionine Sulfoxide [cytosol] + phosphate [cytosol]
   Genes: unknown gene and (B466_RS15575 or B466_RS04365) and (B466_RS04370 or B466_RS15580)

117. L-methionine R-oxide transport via ABC system
   ATP [cytosol] + H2O [cytosol] + L-methionine-R-sulfoxide [extracellular space] => ADP [cytosol] + H+ [cytosol] + L-methionine-R-sulfoxide [cytosol] + phosphate [cytosol]
   Genes: (B466_RS15580 or B466_RS04370) and (B466_RS04365 or B466_RS15575) and unknown gene

118. L-methionine transport via ABC system
   ATP [cytosol] + H2O [cytosol] + L-methionine [extracellular space] => ADP [cytosol] + H+ [cytosol] + L-methionine [cytosol] + phosphate [cytosol]
   Genes: 1213730.3.2322_25.peg or 1213730.3.2324_23.peg or 1213730.3.56_25.peg or 1213730.3.58_23.peg

119. L-methionine reversible transport via proton symport
   H+ [extracellular space] + L-methionine [extracellular space] <=> H+ [cytosol] + L-methionine [cytosol]
   Genes: 1213730.3.880.peg

120. Menaquinone Secretion/ Uptake (Menaquinone 8)
   Menaquinone 8 [cytosol] <=> Menaquinone 8 [extracellular space]

121. mannitol transport via PEP:Pyr PTS
   D-Mannitol [extracellular space] + Phosphoenolpyruvate [cytosol] => D-Mannitol 1-phosphate [cytosol] + Pyruvate [cytosol]
   Genes: unknown gene and B466_RS09190 and B466_RS14750 and B466_RS09180 and B466_RS09190

122. manganese transport via ABC system, EC 3.6.3.35
   ATP [cytosol] + H2O [cytosol] + Mn2+ [extracellular space] => ADP [cytosol] + H+ [cytosol] + Mn2+ [cytosol] + phosphate [cytosol]
   Genes: B466_RS16485 and unknown gene and B466_RS16490 and B466_RS16495

123. manganese transport in via proton symport
   H+ [extracellular space] + Mn2+ [extracellular space] => H+ [cytosol] + Mn2+ [cytosol]
   Genes: B466_RS14645

124. Menaquinone 7 secretion
   Menaquinone 7 [cytosol] => Menaquinone 7 [extracellular space]

125. Nicotinic acid transport by proton symport reversible
   H+ [cytosol] + Nicotinate [cytosol] <=> H+ [extracellular space] + Nicotinate [extracellular space]

126. sodium transport out via proton antiport
   H+ [extracellular space] + Sodium [cytosol] => H+ [cytosol] + Sodium [extracellular space]
   Genes: (B466_RS15105 or B466_RS16500 or B466_RS07770) or (B466_RS08455 and (B466_RS07770 or B466_RS16500 or B466_RS15105))

127. Nicotinamide transport by proton symport reversible
   H+ [cytosol] + Nicotinamide [cytosol] <=> H+ [extracellular space] + Nicotinamide [extracellular space]

128. Transport of Ammonium ion, EC 3.2.1.18
   Ammonium [extracellular space] <=> Ammonium [cytosol]

129. nickel transport via ABC system, EC 3.6.3.24
   ATP [cytosol] + H2O [cytosol] + nickel [extracellular space] => ADP [cytosol] + H+ [cytosol] + nickel [cytosol] + phosphate [cytosol]
   Genes: B466_RS06585

130. nitrate transport in via proton symport
   H+ [extracellular space] + Nitrate [extracellular space] => H+ [cytosol] + Nitrate [cytosol]
   Genes: B466_RS08015

131. nitrate transport in via nitrite antiport
   Nitrite [cytosol] + Nitrate [extracellular space] => Nitrite [extracellular space] + Nitrate [cytosol]
   Genes: 1213730.3.816_15.peg

132. O2 transport in via diffusion
   O2 [extracellular space] => O2 [cytosol]

133. Lead (Pb+2) ABC transporter
   ATP [cytosol] + H2O [cytosol] + Lead [cytosol] => ADP [cytosol] + H+ [cytosol] + Lead [extracellular space] + phosphate [cytosol]
   Genes: B466_RS07220

134. pimelate transport via diffusion, reversible
   Pimelate [extracellular space] <=> Pimelate [cytosol]

135. phosphate transport via ABC system, EC 3.6.3.27
   ATP [cytosol] + H2O [cytosol] + phosphate [extracellular space] => ADP [cytosol] + H+ [cytosol] + 2 phosphate [cytosol]
   Genes: B466_RS12875 and B466_RS12870 and B466_RS12885 and B466_RS12880

136. PIt6b irreversible
   H+ [extracellular space] + phosphate [extracellular space] => H+ [cytosol] + phosphate [cytosol]
   Genes: B466_RS16330

137. PIt7ir
   3 Sodium [extracellular space] + phosphate [extracellular space] => 3 Sodium [cytosol] + phosphate [cytosol]
   Genes: B466_RS06085

138. Pantothenate sodium symporter
   Sodium [extracellular space] + (R)-Pantothenate [extracellular space] => Sodium [cytosol] + (R)-Pantothenate [cytosol]
   Genes: 1213730.3.1275_1.peg

139. Diphosphate export via proton symport
   H+ [cytosol] + Diphosphate [cytosol] => H+ [extracellular space] + Diphosphate [extracellular space]
   Genes: B466_RS16330

140. Transport of Proline via Pat4
   L-proline [extracellular space] <=> L-proline [cytosol]
   Genes: B466_RS16770

141. L proline transport in via proton symport
   H+ [extracellular space] + L-proline [extracellular space] => H+ [cytosol] + L-proline [cytosol]
   Genes: B466_RS16770

142. Na+/Proline-L Symporter
   Sodium [extracellular space] + L-proline [extracellular space] => Sodium [cytosol] + L-proline [cytosol]
   Genes: B466_RS10310

143. Putrescine-ABC transport, EC 3.6.3.31
   ATP [cytosol] + H2O [cytosol] + Putrescine [extracellular space] => ADP [cytosol] + H+ [cytosol] + phosphate [cytosol] + Putrescine [cytosol]
   Genes: B466_RS14670 and B466_RS14675 and B466_RS14665 and unknown gene and B466_RS14660 and unknown genes

144. riboflavin transport in via proton symport reversible
   H+ [extracellular space] + Riboflavin [extracellular space] <=> H+ [cytosol] + Riboflavin [cytosol]
   Genes: B466_RS12415

145. Riboflavin Transport (ATP Dependent)
   ATP [cytosol] + H2O [cytosol] + Riboflavin [extracellular space] => ADP [cytosol] + H+ [cytosol] + phosphate [cytosol] + Riboflavin [cytosol]
   Genes: 1213730.3.1673.peg

146. salicin transport via PEP:Pyr PTS
   Phosphoenolpyruvate [cytosol] + Salicin [extracellular space] => Pyruvate [cytosol] + Salicin 6-phosphate [cytosol]
   Genes: unknown genes and B466_RS14750 and unknown genes

147. D sorbitol transport via PEPPyr PTS
   Phosphoenolpyruvate [cytosol] + D-glucitol [extracellular space] => Pyruvate [cytosol] + D-Sorbitol 6-phosphate [cytosol]
   Genes: B466_RS14750 and unknown genes

148. L-serine reversible transport via proton symport
   H+ [extracellular space] + L-serine [extracellular space] <=> H+ [cytosol] + L-serine [cytosol]
   Genes: B466_RS07775 or B466_RS11455

149. Siroheme transport via ABC system
   ATP [cytosol] + H2O [cytosol] + Siroheme [extracellular space] => ADP [cytosol] + H+ [cytosol] + phosphate [cytosol] + Siroheme [cytosol]

150. sulfate transport in via proton symport
   H+ [extracellular space] + sulfate [extracellular space] <=> H+ [cytosol] + sulfate [cytosol]

151. spermidine transport via ABC system, EC 3.6.3.31
   ATP [cytosol] + H2O [cytosol] + Spermidine [extracellular space] => ADP [cytosol] + H+ [cytosol] + phosphate [cytosol] + Spermidine [cytosol]
   Genes: B466_RS14665 and unknown gene and B466_RS14670 and B466_RS14675 and unknown genes and B466_RS14660

152. succinate transport via proton symport
   H+ [extracellular space] + Succinate [extracellular space] <=> H+ [cytosol] + Succinate [cytosol]

153. sucrose transport via PEP:Pyr PTS, EC 2.7.1.69
   Phosphoenolpyruvate [cytosol] + Sucrose [extracellular space] => Pyruvate [cytosol] + Sucrose 6-phosphate [cytosol]
   Genes: unknown gene and B466_RS08060 and B466_RS14750 and B466_RS08060

154. Thymidine Transport in via Proton Symport Reversible
   H+ [extracellular space] + Thymidine [extracellular space] <=> H+ [cytosol] + Thymidine [cytosol]
   Genes: B466_RS17040

155. thiamine transport via ABC system
   ATP [cytosol] + H2O [cytosol] + Thiamin [extracellular space] => ADP [cytosol] + H+ [cytosol] + phosphate [cytosol] + Thiamin [cytosol]
   Genes: B466_RS14790 and unknown gene and B466_RS14785

156. Trimethylamine N-oxide transport via proton symport, reversible
   H+ [extracellular space] + Trimethylamine N-oxide [extracellular space] <=> H+ [cytosol] + Trimethylamine N-oxide [cytosol]

157. Trimethylamine transport via proton symport, reversible
   H+ [extracellular space] + trimethylamine [extracellular space] <=> H+ [cytosol] + trimethylamine [cytosol]

158. trehalose transport via PEP:Pyr PTS, EC 2.7.1.69
   Phosphoenolpyruvate [cytosol] + Trehalose [extracellular space] => Pyruvate [cytosol] + alpha,alpha-Trehalose 6-phosphate [cytosol]
   Genes: B466_RS14750 and B466_RS04310 and B466_RS04310 and unknown gene

159. uracil transport in via proton symport
   H+ [extracellular space] + uracil [extracellular space] => H+ [cytosol] + uracil [cytosol]
   Genes: B466_RS13875

160. Urea Transport via Facilitate Diffusion
   Urea [extracellular space] <=> Urea [cytosol]
   Genes: B466_RS08520

161. Uridine Transport in via Proton Symport Reversible
   H+ [extracellular space] + Uridine [extracellular space] <=> H+ [cytosol] + Uridine [cytosol]
   Genes: B466_RS17040

162. L-valine reversible transport via proton symport
   H+ [extracellular space] + L-valine [extracellular space] <=> H+ [cytosol] + L-valine [cytosol]
   Genes: B466_RS05100 or B466_RS05695 or B466_RS12780

163. L-Valine Transport in via Sodium Symport
   Sodium [extracellular space] + L-valine [extracellular space] => Sodium [cytosol] + L-valine [cytosol]
   Genes: 1213730.3.214_27.peg

164. xanthine transport in via proton symport
   H+ [extracellular space] + Xanthine [extracellular space] => H+ [cytosol] + Xanthine [cytosol]
   Genes: 1213730.3.109.peg

165. zinc transport via ABC system, EC 3.6.3.5
   ATP [cytosol] + H2O [cytosol] + Zinc [extracellular space] => ADP [cytosol] + H+ [cytosol] + phosphate [cytosol] + Zinc [cytosol]
   Genes: B466_RS12090 and B466_RS12095 and unknown gene

166. Major Facilitator (Mfs) Tcdb:2.A.18.6.3
   L-glutamate [extracellular space] + Sodium [extracellular space] => L-glutamate [cytosol] + Sodium [cytosol]
   Genes: B466_RS08240

167. Free Diffusion
   formaldehyde [extracellular space] <=> formaldehyde [cytosol]

168. Major Facilitator(MFS) TCDB:2.A.1.14.6
   Chloride [extracellular space] <=> Chloride [cytosol]

169. Adenosylcobalamin transport via ABC system
   Adenosylcobalamin [extracellular space] + ATP [cytosol] + H2O [cytosol] => Adenosylcobalamin [cytosol] + ADP [cytosol] + H+ [cytosol] + phosphate [cytosol]
   Genes: 1213730.3.2524_55.peg

170. Release of B12 by SIMPle Diffusion
   Adenosylcobalamin [cytosol] => Adenosylcobalamin [extracellular space]

171. Cob(1)alamin transport via ABC system, EC 3.6.3.33
   ATP [cytosol] + Cob(I)alamin [extracellular space] + H2O [cytosol] => ADP [cytosol] + Cob(I)alamin [cytosol] + H+ [cytosol] + phosphate [cytosol]

172. Cobalamin secretion
   Cob(I)alamin [cytosol] => Cob(I)alamin [extracellular space]

173. Copper transport via ABC system, EC 3.6.3.4
   ATP [cytosol] + Cu2+ [extracellular space] + H2O [cytosol] => ADP [cytosol] + Cu2+ [cytosol] + H+ [cytosol] + phosphate [cytosol]
   Genes: B466_RS07220

174. Copper export via ATPase, EC 3.6.3, 3.6.3.4
   ATP [cytosol] + Cu2+ [cytosol] + H2O [cytosol] => ADP [cytosol] + Cu2+ [extracellular space] + H+ [cytosol] + phosphate [cytosol]
   Genes: B466_RS07220

175. H+/K+ Gastric/Non-Gastric P-ATPase And ABC ATPase, EC 3.6.3.10, 3.6.3.12
   ATP [cytosol] + H2O [cytosol] + potassium [extracellular space] => ADP [cytosol] + H+ [extracellular space] + potassium [cytosol] + phosphate [cytosol]
   Genes: B466_RS09555 or B466_RS09550 or B466_RS09560

176. potassium transport via uniport reversible (facilitated diffusion)
   potassium [extracellular space] <=> potassium [cytosol]

177. potassium proton antiporter irreversible
   H+ [extracellular space] + potassium [cytosol] => H+ [cytosol] + potassium [extracellular space]
   Genes: B466_RS14730

178. ammonium transport out via K+ antiport
   potassium [cytosol] + Ammonium [extracellular space] => potassium [extracellular space] + Ammonium [cytosol]
   Genes: B466_RS09745

179. magnesium transport via ABC system, EC 3.6.3.2
   ATP [cytosol] + H2O [cytosol] + magnesium [extracellular space] => ADP [cytosol] + H+ [cytosol] + magnesium [cytosol] + phosphate [cytosol]

180. magnesium transport in/out via permease (no H+)
   magnesium [cytosol] <=> magnesium [extracellular space]
   Genes: B466_RS08065 or B466_RS08230

181. D-ribose transport out via ABC system
   ATP [cytosol] + H2O [cytosol] + D-ribose [cytosol] => ADP [cytosol] + H+ [cytosol] + phosphate [cytosol] + D-ribose [extracellular space]
   Genes: B466_RS05305 and unknown genes

182. D-ribose transport via ABC system, EC 3.6.3.17
   ATP [cytosol] + H2O [cytosol] + D-ribose [extracellular space] => ADP [cytosol] + H+ [cytosol] + phosphate [cytosol] + D-ribose [cytosol]
   Genes: (unknown gene and B466_RS05305 and unknown genes or B466_RS05300

Subsystem: Transport, extracellular